Homologous recombination - Burkholderia pseudomallei MSHR346
KEGG pathway bpr03440
Organism: Burkholderia pseudomallei MSHR346 (Prokaryotes > Bacteria > Betaproteobacteria > Burkholderia)
The steps and any description are KEGG's general ones. This genome's genes are matched to them by orthology.
Class: Genetic Information Processing > Replication and repair

[Genes]
  recJ (GBP346_A2768): single-stranded-DNA-specific exonuclease RecJ [K07462; EC 3.1.-.-]
  GBP346_A0522: single-stranded DNA-binding protein [K03111]
  recO (GBP346_A2958): DNA repair protein RecO [K03584]
  recR (GBP346_A2312): recombination protein RecR [K06187]
  recA (GBP346_A0736): protein RecA [K03553]
  GBP346_B1842: DNA polymerase I [K02335; EC 2.7.7.7]
  ruvA (GBP346_A3541): holliday junction DNA helicase RuvA [K03550]
  ruvB (GBP346_A3542): holliday junction DNA helicase RuvB [K03551; EC 5.6.2.4]
  ruvC (GBP346_A3540): crossover junction endodeoxyribonuclease RuvC [K01159; EC 3.1.21.10]
  recG (GBP346_A3501): ATP-dependent DNA helicase RecG [K03655; EC 5.6.2.4]
  recB (GBP346_A1410): exodeoxyribonuclease V, beta subunit [K03582; EC 3.1.11.5]
  recC (GBP346_A1409): exodeoxyribonuclease V, gamma subunit [K03583; EC 3.1.11.5]
  GBP346_A1411: exodeoxyribonuclease V, alpha subunit [K03581; EC 3.1.11.5]
  dnaE (GBP346_A1225): DNA polymerase III, alpha subunit [K02337; EC 2.7.7.7]
  dnaN (GBP346_A4277): DNA polymerase III, beta subunit [K02338; EC 2.7.7.7]
  GBP346_A2314: DNA polymerase III subunit tau [K02343; EC 2.7.7.7]
  holA (GBP346_A3593): DNA polymerase III, delta subunit [K02340; EC 2.7.7.7]
  GBP346_A2389: DNA polymerase III subunit delta' [K02341; EC 2.7.7.7]
  dnaQ (GBP346_A1499): DNA polymerase III, epsilon subunit [K02342; EC 2.7.7.7]
  GBP346_A3144: exonuclease, DNA polymerase III, epsilon subunit family/GIY-YIG catalytic domain protein [K02342; EC 2.7.7.7]
  GBP346_A1010: DNA polymerase III subunit chi [K02339; EC 2.7.7.7]
  priA (GBP346_A4135): primosomal protein N' [K04066; EC 5.6.2.4]
  GBP346_A2362: primosomal replicatioN protein n [K02686]
